HealthyGEM (ssbio/Alveolar-Macrophage): Cholesterol biosynthesis 1 (Bloch pathway)
Organism: Homo sapiens
27 reactions and 18 genes.

reaction | equation | compartment | EC | gene rule | PMID
(R)-Mevalonate:NADP+ oxidoreductase (CoA acylating) | 2 H+ + HMG-CoA + 2 NADPH => (R)-mevalonate + CoA + 2 NADP+ | cytosol | 1.1.1.34 | HMGCR | 10698924, 11108725, 12454262, 3745272, 3883347
ATP:(R)-mevalonate 5-phosphotransferase | (R)-mevalonate + ATP => (R)-5-phosphomevalonate + ADP + H+ | cytosol | 2.7.1.36 | MVK | 1377680, 14730012, 11108725, 11111075, 12121718, 17180682, 7904598
ATP:(R)-5-phosphomevalonate phosphotransferase | (R)-5-diphosphomevalonate + ADP <=> (R)-5-phosphomevalonate + ATP | cytosol | 2.7.4.2 | PMVK | 16519518, 14729858, 10191291, 11108725, 12121718, 17180682, 8663599
isopentenyl-diphosphate Delta3-Delta2-isomerase | isopentenyl-pPP => dimethylallyl-PP | cytosol | 5.3.3.2 | IDI1 | 8806705, 11108725, 12121718, 17180682
farnesyl-diphosphate:farnesyl-diphosphate farnesyltransferase | 2 farnesyl-PP => PPi + presqualene-PP | cytosol | 2.5.1.21 | FDFT1 | 10896663, 11108725, 1527001, 17180682, 7864626, 8509416
presqualene-diphosphate diphosphate-lyase (reducing, squalene-forming) | H+ + NADPH + presqualene-PP => NADP+ + PPi + squalene | cytosol | 2.5.1.21 | FDFT1 | 10896663, 10449533, 1527001, 7864626, 8509416
squalene,NADPH-hemoprotein:oxygen oxidoreductase (2,3-epoxidizing) | H+ + NADPH + O2 + squalene => H2O + NADP+ + squalene 2,3-oxide | cytosol | 1.14.13.132 | SQLE | 10666321, 10484604, 11108725, 7946524, 8993542
(S)-2,3-Epoxysqualene mutase (cyclizing, lanosterol-forming) | squalene 2,3-oxide => lanosterol | cytosol | 5.4.99.7 | LSS | 8593458, 5918048, 10484604, 11108725, 7639730, 7946524, 8993542
MAR01477 | H+ + lanosterol + NADPH + O2 => 4,4-dimethyl-14alpha-hydroxymethyl-5alpha-cholesta-8,24-dien-3beta-ol + H2O + NADP+ | cytosol | 1.14.13.70 | CYP51A1 | -
MAR01478 | 4,4-dimethyl-14alpha-hydroxymethyl-5alpha-cholesta-8,24-dien-3beta-ol + H+ + NADPH + O2 => 4,4-dimethyl-14alpha-formyl-5alpha-cholesta-8,24-dien-3beta-ol + 2 H2O + NADP+ | cytosol | 1.14.13.70 | CYP51A1 | -
lanosterol,[reduced NADPH---hemoprotein reductase]:oxygen oxidoreductase (14-methyl cleaving) | 4,4-dimethyl-14alpha-formyl-5alpha-cholesta-8,24-dien-3beta-ol + NADPH + O2 => 4,4-dimethyl-5alpha-cholesta-8,14,24-trien-3beta-ol + formate + H2O + NADP+ | cytosol | 1.14.13.70 | CYP51A1 | 11111101
4,4-dimethyl-5a-cholesta-8,24-dien-3b-ol:NADP+ D14-oxidoreductase | 4,4-dimethyl-5alpha-cholesta-8,14,24-trien-3beta-ol + H+ + NADPH => 14-demethyllanosterol + NADP+ | cytosol | 1.3.1.70 | LBR or TM7SF2 | 16784888, 11969204, 7946524
14-demethyllanosterol,ferrocytochrome-b5:oxygen oxidoreductase (hydroxylating) | 14-demethyllanosterol + H+ + NADPH + O2 => 4alpha-hydroxymethyl-4beta-methyl-5alpha-cholesta-8,24-dien-3beta-ol + H2O + NADP+ | cytosol | 1.14.13.72 | MSMO1 or FAXDC2 | -
MAR01493 | 4alpha-hydroxymethyl-4beta-methyl-5alpha-cholesta-8,24-dien-3beta-ol + H+ + NADPH + O2 => 4alpha-formyl-4beta-methyl-5alpha-cholesta-8,24-dien-3beta-ol + 2 H2O + NADP+ | cytosol | 1.14.13.72 | MSMO1 or FAXDC2 | -
MAR01494 | 4alpha-formyl-4beta-methyl-5alpha-cholesta-8,24-dien-3beta-ol + H+ + NADPH + O2 => 4alpha-carboxy-4beta-methyl-5alpha-cholesta-8,24-dien-3beta-ol + H2O + NADP+ | cytosol | 1.14.13.72 | MSMO1 or FAXDC2 | -
MAR01495 | 4alpha-carboxy-4beta-methyl-5alpha-cholesta-8,24-dien-3beta-ol + NADP+ => 3-keto-4-methylzymosterol + CO2 + H+ + NADPH | cytosol | 1.1.1.170 | NSDHL | 10369263, 11969204, 12837764, 14506130, 7946524
4alpha-methylzymosterol:NADP+ 3-oxidoreductase | 3-keto-4-methylzymosterol + 3 H+ + NADP+ <=> 4alpha-methylzymosterol + NADPH | cytosol | 1.1.1.270 | HSD17B7 | 11969204, 10544267, 12732193, 12829805
MAR01502 | 4alpha-methylzymosterol + H+ + NADPH + O2 => 4alpha-hydroxymethyl-5alpha-cholesta-8,24-dien-3beta-ol + H2O + NADP+ | cytosol | 1.14.13.72 | MSMO1 or FAXDC2 | -
MAR01503 | 4alpha-hydroxymethyl-5alpha-cholesta-8,24-dien-3beta-ol + H+ + NADPH + O2 => 4alpha-formyl-5alpha-cholesta-8,24-dien-3beta-ol + 2 H2O + NADP+ | cytosol | 1.14.13.72 | MSMO1 or FAXDC2 | -
MAR01504 | 4alpha-formyl-5alpha-cholesta-8,24-dien-3beta-ol + H+ + NADPH + O2 => 4alpha-carboxy-5alpha-cholesta-8,24-dien-3beta-ol + H2O + NADP+ | cytosol | 1.14.13.72 | MSMO1 or FAXDC2 | -
MAR01505 | 4alpha-carboxy-5alpha-cholesta-8,24-dien-3beta-ol + NADP+ => 5alpha-cholesta-8,24-dien-3-one + CO2 + H+ + NADPH | cytosol | 1.1.1.170 | NSDHL | 14506130
MAR01509 | 5alpha-cholesta-8,24-dien-3-one + H+ + NADPH => NADP+ + zymosterol | cytosol | 1.1.1.270 | HSD17B7 | 11969204
delta8,24-Cholestadien-3beta-ol delta7-delta8-isomerase | zymosterol => 5alpha-cholesta-7,24-dien-3beta-ol | cytosol | 5.3.3.5 | EBP | 10391218, 10391219, 12133002, 2422166, 7946524
MAR01516 | 5alpha-cholesta-7,24-dien-3beta-ol + H+ + NADPH + O2 => 7-dehydrodesmosterol + 2 H2O + NADP+ | cytosol | 1.14.21.6 | SC5D | 12189593, 12812989, 11969204
MAR01519 | 7-dehydrodesmosterol + H+ + NADPH => desmosterol + NADP+ | cytosol | 1.3.1.21 | DHCR7 | 9465114, 15670717, 11111101
cholesterol:NADP+ Delta24-oxidoreductase | desmosterol + H+ + NADPH => cholesterol + NADP+ | cytosol | 1.3.1.72 | DHCR24 | 11519011, 15670717, 7946524, 9465114
MAR01496 | 4alpha-carboxy-4beta-methyl-5alpha-cholesta-8,24-dien-3beta-ol + NAD+ => 3-keto-4-methylzymosterol + CO2 + H+ + NADH | cytosol | 1.1.1.170 | NSDHL | 14506130, 10369263, 11969204, 12837764, 7946524